# C5-Branched dibasic acid metabolism - Pseudomonas putida H8234
KEGG pathway pput00660
Organism: Pseudomonas putida H8234 (Prokaryotes > Bacteria > other Gammaproteobacteria > Pseudomonas)
Projected from a reference pathway through KEGG orthologs, so not all of it need apply to this organism.
Class: Metabolism > Carbohydrate metabolism

Isoleucine biosynthesis, pyruvate => 2-oxobutanoate (module M00535, partly present)
(1) Pyruvate => (R)-2-Methylmalate. Reaction R07399. No gene is listed for this step.
(2) (R)-2-Methylmalate <=> 2-Methylmaleate. (R)-2-Methylmalate <=> 2-Methylmaleate + H2O (R03896, EC 4.2.1.35). Catalysed by 3-isopropylmalate/(R)-2-methylmalate dehydratase large subunit: L483_07245, L483_16770; 3-isopropylmalate/(R)-2-methylmalate dehydratase small subunit: L483_07250, L483_16765.
(3) 2-Methylmaleate <=> D-erythro-3-Methylmalate. 2-Methylmaleate + H2O <=> D-erythro-3-Methylmalate (R03898, EC 4.2.1.35). Catalysed by 3-isopropylmalate/(R)-2-methylmalate dehydratase large subunit: L483_07245, L483_16770; 3-isopropylmalate/(R)-2-methylmalate dehydratase small subunit: L483_07250, L483_16765.
(4) D-erythro-3-Methylmalate <=> 2-Oxobutanoate. 2-Oxobutanoate + CO2 + NADH + H+ <=> D-erythro-3-Methylmalate + NAD+ (R00994, EC 1.1.1.85). Catalysed by 3-isopropylmalate dehydrogenase: L483_07260.

Further reactions
* Pyruvate => Parapyruvate. Parapyruvate <=> 2 Pyruvate (R00008, EC 4.1.3.17). Catalysed by 4-hydroxy-4-methyl-2-oxoglutarate aldolase: L483_20175, L483_21305.
* Pyruvate => (S)-2-Acetolactate. (S)-2-Acetolactate + CO2 <=> 2 Pyruvate (R00226, EC 2.2.1.6). Catalysed by acetolactate synthase I/II/III large subunit: L483_13955, L483_19510, L483_24185, L483_25635, L483_26485, L483_27950; acetolactate synthase I/III small subunit: L483_27945.
* Itaconate <=> Itaconyl-CoA. ATP + Itaconate + CoA <=> ADP + Orthophosphate + Itaconyl-CoA (R02404, EC 6.2.1.5). Catalysed by succinyl-CoA synthetase alpha subunit: L483_23260; succinyl-CoA synthetase beta subunit: sucC (L483_23265).
